AGORA2 Acinetobacter baumannii ABNIH26, a genome-scale metabolic model of Acinetobacter baumannii ABNIH26: subsystems with one or two reactions

Polycyclic aromatic hydrocarbon degradation
1. Salicylate hydroxylase (EC 1.14.13.1) (1H2NPTH)
   1-Hydroxy-2-naphthoate + 2 proton + Nicotinamide adenine dinucleotide - reduced + O2 → 1,2-Naphthalenediol + Carbon dioxide + Water + Nicotinamide adenine dinucleotide  (cytosol)
   Genes: ABNIH26_RS36805
2. salicylate,NADH:oxygen oxidoreductase (1-hydroxylating, decarboxylating) (SALCACD), EC 1.14.13.1
   proton + Nicotinamide adenine dinucleotide - reduced + O2 + Salicylic acid, o-Hydroxybenzoic acid → Catechol + Carbon dioxide + Water + Nicotinamide adenine dinucleotide  (cytosol)
   Genes: ABNIH26_RS36805

Carbon fixation pathways in prokaryotes
1. 3-Hydroxypropionyl-CoA hydro-lyase (3HPCOAHL)
   3-hydroxypropanoyl-CoA(4-) ⇌ Water + acryloyl-CoA(4-)  (cytosol)
   Genes: ABNIH26_RS23990 or ABNIH26_RS27565 or ABNIH26_RS22690 or ABNIH26_RS32925 or ABNIH26_RS29750 or ABNIH26_RS20625

Aminobenzoate degradation
1. 4-Nitrophenyl phosphate phosphohydrolase (4NTPPH2), EC 3.1.3.1, 3.1.3.2, 3.1.3.41
   4-nitrophenyl phosphate(2-) + Water → proton + hydrogenphosphate + 4-Hydroxynitrobenzene, p-Nitrophenol  (cytosol)
   Genes: ABNIH26_RS23480

Phosphonate and phosphinate metabolism
1. 2 aminoethylphosphonate pyruvate transaminase (AEPPT), EC 2.6.1.37
   (2-Aminoethyl)phosphonate + Pyruvate → L-alanine + Phosphonoacetaldehyde  (cytosol)
   Genes: ABNIH26_RS27595

Ascorbate and aldarate metabolism
1. L-Arabinonate hydro-lyase (ARABTH), EC 4.2.1.25
   L-Arabinonate ⇌ 2-Dehydro-3-deoxy-L-pentonate + Water  (cytosol)
   Genes: ABNIH26_RS25155

Nucleotide sugar metabolism
1. Glucose-1-Phosphate Thymidylyltransferase (G1PTT), EC 2.7.7.24
   dTTP + D-Glucose 1-phosphate + proton → dTDP-glucose(2-) + Diphosphate  (cytosol)
2. DTDPglucose 4, 6-Dehydratase (TDPGDH), EC 4.2.1.46
   dTDP-glucose(2-) → dTDP-4-dehydro-6-deoxy-alpha-D-glucose(2-) + Water  (cytosol)

Galactose metabolism
1. UTP-Glucose-1-Phosphate Uridylyltransferase (GALU), EC 2.7.7.9
   D-Glucose 1-phosphate + proton + UTP ⇌ Diphosphate + UDPglucose  (cytosol)
   Genes: ABNIH26_RS20435
2. UDPglucose 4-Epimerase (UDPG4E), EC 5.1.3.2
   UDPglucose ⇌ UDP-D-galactose(2-)  (cytosol)
   Genes: ABNIH26_RS20450 or ABNIH26_RS20420 or ABNIH26_RS20380 or ABNIH26_RS24380

tRNA Charging
1. glutamyl-tRNA reductase (GLUTRR), EC 1.2.1.70
   L-Glutamyl-tRNA(Glu) + proton + Nicotinamide adenine dinucleotide phosphate - reduced → L-Glutamate 1-semialdehyde + Nicotinamide adenine dinucleotide phosphate + tRNA (Glu)  (cytosol)
   Genes: ABNIH26_RS30255
2. Glutamyl-tRNA synthetase (GLUTRS), EC 6.1.1.17
   ATP + L-glutamate + tRNA (Glu) → AMP + L-Glutamyl-tRNA(Glu) + Diphosphate  (cytosol)
   Genes: ABNIH26_RS37565

Miscellaneous
1. Carboxylic Acid Dissociation (H2CO3D), EC 4.2.1.1
   Carbon dioxide + Water ⇌ proton + Bicarbonate  (cytosol)
   Genes: ABNIH26_RS29540 or ABNIH26_RS37455

Biosynthesis of siderophore group nonribosomal peptides
1. isochorismatase (ICHORT), EC 3.3.2.1
   Water + Isochorismate → 2,3-Dihydro-2,3-dihydroxybenzoate + Pyruvate  (cytosol)
   Genes: ABNIH26_RS37045

Transport, extracellular
1. Indole-3-pyruvate decarboxylase (INDPYRD), EC 4.1.1.43, 4.1.1.74
   proton + Indolepyruvate ⇌ Carbon dioxide + indol-3-ylacetaldehyde  (cytosol)
   Genes: ABNIH26_RS33395

Aminophosphonate metabolism
1. phosphonoacetaldehyde hydrolase (PACTH), EC 3.11.1.1
   Water + Phosphonoacetaldehyde → Acetaldehyde + hydrogenphosphate  (cytosol)
   Genes: ABNIH26_RS27590

Oxidative phosphorylation
1. Inorganic Diphosphatase (PPA), EC 3.6.1.1
   Water + Diphosphate → proton + 2 hydrogenphosphate  (cytosol)
   Genes: ABNIH26_RS19905

Starch and sucrose metabolism
1. alpha,alpha-trehalose-phosphate synthase (UDP-forming) (TRE6PS), EC 2.4.1.15
   D-Glucose 6-phosphate + UDPglucose → proton + alpha,alpha-Trehalose 6-phosphate + UDP  (cytosol)
   Genes: ABNIH26_RS30425
2. trehalose-phosphatase (TRE6PP), EC 3.1.3.12
   Water + alpha,alpha-Trehalose 6-phosphate → hydrogenphosphate + Trehalose  (cytosol)
   Genes: ABNIH26_RS30420